Path2Models BMID000000140628: Pyrimidine metabolism
Organism: Burkholderia pseudomallei (strain 1106a)
69 reactions and 79 genes.
The model assigns no subsystems; reactions are grouped by the KEGG pathway of their KEGG reaction, so a group may be only a fragment of its pathway. Arrows are two-way because the pipeline did not curate directions.

1. ATP:UMP phosphotransferase, EC 2.7.4.14, 2.7.4.22, 2.7.4.25, 2.7.4.4
   UDP + ADP ⇌ ATP + UMP(2-)  (intracellular)
   Genes: BURPS1106A_2491 or BURPS1106A_2946 or MetaCyc_GHVF_2490_MONOMER or MetaCyc_GHVF_2946_MONOMER

2. UMP:diphosphate phospho-alpha-D-ribosyltransferase, EC 2.4.2.9
   uracil + 5-phosphoribosyl diphosphate ⇌ diphosphate(3-) + UMP(2-)  (intracellular)
   Genes: BURPS1106A_1242 or BURPS1106A_3146 or MetaCyc_GHVF_1241_MONOMER or MetaCyc_GHVF_3146_MONOMER

3. Orotidine-5'-phosphate:diphosphate phospho-alpha-D-ribosyl-transferase, EC 2.4.2.10
   orotate + 5-phosphoribosyl diphosphate ⇌ diphosphate(3-) + orotidine 5'-phosphate(3-)  (intracellular)
   Genes: BURPS1106A_3851 or MetaCyc_GHVF_3851_MONOMER

4. orotidine-5'-phosphate carboxy-lyase (UMP-forming), EC 4.1.1.23
   H(+) + orotidine 5'-phosphate(3-) ⇌ CO(2) + UMP(2-)  (intracellular)
   Genes: BURPS1106A_3481 or MetaCyc_GHVF_3481_MONOMER

5. N-Carbamoyl-beta-alanine amidohydrolase, EC 3.5.1.6
   2 H(+) + H2O + N-carbamoyl-beta-alaninate ⇌ CO(2) + beta-alanine zwitterion + NH4(+)  (intracellular)
   Genes: BURPS1106A_A1680 or MetaCyc_GHVF_142_MONOMER

6. 3-Ureidoisobutyrate amidohydrolase, EC 3.5.1.6
   2 H(+) + 3-ureido-isobutyrate + H2O ⇌ CO(2) + NH4(+) + 3-aminoisobutyric acid  (intracellular)
   Genes: BURPS1106A_A1680

7. CTP aminohydrolase, EC 3.5.4.13
   H(+) + H2O + CTP(3-) ⇌ UTP (3-) + NH4(+)  (intracellular)
   Genes: BURPS1106A_1063

8. UTP:ammonia ligase (ADP-forming), EC 6.3.4.2
   2 H(+) + CTP(3-) + ADP + phosphate ⇌ UTP (3-) + NH4(+) + ATP  (intracellular)
   Genes: BURPS1106A_2633

9. Cytidine aminohydrolase, EC 3.5.4.5
   H(+) + H2O + cytidine ⇌ NH4(+) + uridine  (intracellular)
   Genes: BURPS1106A_A2661 or MetaCyc_GHVF_2436_MONOMER

10. Cytosine aminohydrolase, EC 3.5.4.1
   H(+) + H2O + cytosine ⇌ NH4(+) + uracil  (intracellular)
   Genes: BURPS1106A_A1034 or MetaCyc_GHVF_5118_MONOMER

11. dCTP aminohydrolase, EC 3.5.4.13, 3.5.4.14
   H(+) + H2O + dCTP(3-) ⇌ NH4(+) + dUTP(3-)  (intracellular)
   Genes: BURPS1106A_1063 or MetaCyc_GHVF_1062_MONOMER

12. 2'-Deoxyuridine 5'-triphosphate:oxydized-thioredoxin 2'-oxidoreductase, EC 1.17.4.2
   thioredoxin disulfide + H2O + dUTP(3-) ⇌ UTP (3-) + thioredoxin  (intracellular)
   Genes: BURPS1106A_2742

13. 2'-Deoxyuridine 5'-diphosphate:oxidized-thioredoxin 2'-oxidoreductase, EC 1.17.4.1
   thioredoxin + UDP ⇌ thioredoxin disulfide + H2O + dUDP  (intracellular)
   Genes: BURPS1106A_3511 or BURPS1106A_3512 or BURPS1106A_A0649 or BURPS1106A_A3084 or MetaCyc_GHVF_4735_MONOMER or MetaCyc_GHVF_3511_MONOMER or MetaCyc_GHVF_3512_MONOMER

14. ATP:dUDP phosphotransferase, EC 2.7.4.6
   H(+) + ATP + dUDP ⇌ dUTP(3-) + ADP  (intracellular)
   Genes: BURPS1106A_2231

15. dUTP nucleotidohydrolase, EC 3.6.1.19, 3.6.1.23
   H2O + dUTP(3-) ⇌ H(+) + diphosphate(3-) + dUMP  (intracellular)
   Genes: BURPS1106A_0968 or BURPS1106A_3018 or MetaCyc_GHVF_967_MONOMER

16. ATP:dUMP phosphotransferase, EC 2.7.4.14, 2.7.4.22, 2.7.4.25, 2.7.4.4, 2.7.4.9, 2.7.4.-
   dUDP + ADP ⇌ dUMP + ATP  (intracellular)
   Genes: BURPS1106A_2320

17. 5,10-Methylenetetrahydrofolate:dUMP C-methyltransferase, EC 2.1.1.45
   (6R)-5,10-methylenetetrahydrofolate + dUMP ⇌ dTMP + dihydrofolate(2-)  (intracellular)
   Genes: BURPS1106A_2895 or BURPS1106A_A1475 or MetaCyc_GHVF_5558_MONOMER or MetaCyc_GHVF_2895_MONOMER

18. ATP:dTMP phosphotransferase, EC 2.7.4.12, 2.7.4.9
   dTDP + ADP ⇌ dTMP + ATP  (intracellular)
   Genes: BURPS1106A_2320 or MetaCyc_GHVF_2320_MONOMER

19. Thymidylate 5'-phosphohydrolase, EC 3.1.3.35, 3.1.3.5
   H2O + dTMP ⇌ thymidine + phosphate  (intracellular)
   Genes: BURPS1106A_2239

20. thymidine:phosphate deoxy-alpha-D-ribosyltransferase, EC 2.4.2.2, 2.4.2.4
   thymidine + phosphate ⇌ thymine + 2-deoxy-alpha-D-ribose 1-phosphate(2-)  (intracellular)
   Genes: BURPS1106A_A2662 or MetaCyc_GHVF_6744_MONOMER

21. deoxyuridine:orthophosphate 2-deoxy-D-ribosyltransferase, EC 2.4.2.1, 2.4.2.2, 2.4.2.23, 2.4.2.4
   2'-deoxyuridine + phosphate ⇌ uracil + 2-deoxy-alpha-D-ribose 1-phosphate(2-)  (intracellular)
   Genes: BURPS1106A_A2662

22. Uridine:phosphate alpha-D-ribosyltransferase, EC 2.4.2.2, 2.4.2.3
   uridine + phosphate ⇌ uracil + alpha-D-ribose 1-phosphate(2-)  (intracellular)

23. uracil,FMNH2:oxygen oxidoreductase (uracil hydroxylating, ring-opening), EC 1.14.99.46
   H(+) + (Z)-3-ureidoacrylate peracid + flavin mononucleotide ⇌ uracil + FMNH2 + dioxygen  (intracellular)

24. 5,6-Dihydrouracil:NADP+ oxidoreductase, EC 1.3.1.1, 1.3.1.2
   H(+) + uracil + NADPH ⇌ NADP(+) + 5,6-dihydrouracil  (intracellular)

25. 5,6-Dihydrouracil amidohydrolase, EC 3.5.2.2
   H2O + 5,6-dihydrouracil ⇌ H(+) + N-carbamoyl-beta-alaninate  (intracellular)
   Genes: MetaCyc_GHVF_2040_MONOMER

26. NADPH:oxidized-thioredoxin oxidoreductase, EC 1.6.4.5, 1.8.1.9
   H(+) + thioredoxin disulfide + NADPH ⇌ thioredoxin + NADP(+)  (intracellular)
   Genes: BURPS1106A_3045 or MetaCyc_GHVF_3045_MONOMER

27. 3-hydroxypropionate:NADP+ oxidoreductase, EC 1.1.1.-, 1.1.1.298
   H(+) + 3-oxopropanoate + NADPH ⇌ NADP(+) + 3-hydroxypropanoate  (intracellular)
   Genes: BURPS1106A_3236 or BURPS1106A_A1227 or MetaCyc_GHVF_3236_MONOMER

28. 5,6-Dihydrothymine:NADP+ oxidoreductase, EC 1.3.1.2
   H(+) + thymine + NADPH ⇌ NADP(+) + 5,6-dihydrothymine  (intracellular)

29. 5,6-Dihydrothymine amidohydrolase, EC 3.5.2.2
   H2O + 5,6-dihydrothymine ⇌ H(+) + 3-ureido-isobutyrate  (intracellular)
   Genes: MetaCyc_GHVF_2040_MONOMER

30. 2'-Deoxyuridine 5'-triphosphate:oxydized-thioredoxin 2'-oxidoreductase, EC 1.17.4.2
   thioredoxin + CTP(3-) ⇌ thioredoxin disulfide + H2O + dCTP(3-)  (intracellular)
   Genes: BURPS1106A_2742

31. ATP:dCDP phosphotransferase, EC 2.7.4.6
   H(+) + ATP + dCDP ⇌ dCTP(3-) + ADP  (intracellular)
   Genes: BURPS1106A_2231 or MetaCyc_GHVF_2231_MONOMER

32. Deoxycytidine triphosphate:DNA deoxynucleotidyltransferase (DNA-directed), EC 2.7.7.7
   diphosphate(3-) + DNA ⇌ dCTP(3-) + DNA  (intracellular)
   Genes: BURPS1106A_0102 or BURPS1106A_1023 or BURPS1106A_1206 or BURPS1106A_1495 or BURPS1106A_2244 or BURPS1106A_2319 or BURPS1106A_3006 or BURPS1106A_3448 or BURPS1106A_A2403

33. deoxythymidine triphosphate:DNA deoxynucleotidyltransferase (DNA-directed), EC 2.7.7.7
   diphosphate(3-) + DNA ⇌ dTTP(3-) + DNA  (intracellular)
   Genes: BURPS1106A_0102 or BURPS1106A_1023 or BURPS1106A_1206 or BURPS1106A_1495 or BURPS1106A_2244 or BURPS1106A_2319 or BURPS1106A_3006 or BURPS1106A_3448 or BURPS1106A_A2403

34. ATP:dTDP phosphotransferase, EC 2.7.4.6
   H(+) + dTDP + ATP ⇌ dTTP(3-) + ADP  (intracellular)
   Genes: BURPS1106A_2231 or MetaCyc_GHVF_2231_MONOMER

35. 2'-Deoxycytidine diphosphate:oxidized-thioredoxin 2'-oxidoreductase, EC 1.17.4.1
   thioredoxin + CDP ⇌ thioredoxin disulfide + H2O + dCDP  (intracellular)
   Genes: BURPS1106A_3511 or BURPS1106A_3512 or BURPS1106A_A0649 or BURPS1106A_A3084

36. ATP:dCMP phosphotransferase, EC 2.7.4.14, 2.7.4.25, 2.7.4.-
   dCDP + ADP ⇌ dCMP(2-) + ATP  (intracellular)
   Genes: BURPS1106A_2946 or MetaCyc_GHVF_2946_MONOMER

37. 2'-Deoxycytidine 5'-monophosphate phosphohydrolase, EC 3.1.3.-, 3.1.3.5
   H2O + dCMP(2-) ⇌ 2'-deoxycytidine + phosphate  (intracellular)
   Genes: BURPS1106A_2239

38. Deoxycytidine aminohydrolase, EC 3.5.4.14, 3.5.4.5
   H(+) + H2O + 2'-deoxycytidine ⇌ NH4(+) + 2'-deoxyuridine  (intracellular)
   Genes: BURPS1106A_A2661

39. 5-Methylcytosine aminohydrolase, EC 3.5.4.1
   H(+) + H2O + 5-methylcytosine ⇌ NH4(+) + thymine  (intracellular)
   Genes: BURPS1106A_A1034

40. dCMP aminohydrolase, EC 3.5.4.12, 3.5.4.14
   H(+) + H2O + dCMP(2-) ⇌ NH4(+) + dUMP  (intracellular)
   Genes: MetaCyc_GHVF_2436_MONOMER

41. R09983, EC 3.5.1.-
   H(+) + H2O + (Z)-3-aminoacrylate ⇌ NH4(+) + 3-oxopropanoate  (intracellular)

42. dCDP nucleotidohydrolase, EC 3.6.1.12, 3.6.1.15, 3.6.1.19, 3.6.1.6, 3.6.1.9
   H2O + dCDP ⇌ H(+) + dCMP(2-) + phosphate  (intracellular)
   Genes: BURPS1106A_2946

43. ATP:thymidine 5'-phosphotransferase, EC 2.7.1.21
   H(+) + dTMP + ADP ⇌ ATP + thymidine  (intracellular)

44. UTP:RNA uridylyltransferase, EC 2.7.7.48, 2.7.7.52, 2.7.7.6
   diphosphate(3-) + A 3'-phosphopolynucleotide ⇌ UTP (3-) + A 3'-phosphopolynucleotide  (intracellular)
   Genes: BURPS1106A_3014 or BURPS1106A_3778 or BURPS1106A_3815 or BURPS1106A_3816

45. polyribonucleotide:phosphate uridylyltransferase, EC 2.7.7.8
   UDP + A 3'-phosphopolynucleotide ⇌ A 3'-phosphopolynucleotide + phosphate  (intracellular)
   Genes: BURPS1106A_1294

46. CTP:RNA cytidylyltransferase (DNA-directed), EC 2.7.7.48, 2.7.7.6
   A 3'-phosphopolynucleotide + CTP(3-) ⇌ diphosphate(3-) + A 3'-phosphopolynucleotide  (intracellular)
   Genes: BURPS1106A_3014 or BURPS1106A_3778 or BURPS1106A_3815 or BURPS1106A_3816

47. polyribonucleotide:phosphate cytidylyltransferase, EC 2.7.7.8
   CDP + A 3'-phosphopolynucleotide ⇌ A 3'-phosphopolynucleotide + phosphate  (intracellular)
   Genes: BURPS1106A_1294

48. Uridine triphosphate pyrophosphohydrolase, EC 3.1.3.31, 3.1.4.1, 3.6.1.19, 3.6.1.23, 3.6.1.8, 3.6.1.9
   H(+) + diphosphate(3-) + UMP(2-) ⇌ UTP (3-) + H2O  (intracellular)
   Genes: BURPS1106A_3018

49. ATP:UDP phosphotransferase, EC 2.7.4.6
   H(+) + UDP + ATP ⇌ UTP (3-) + ADP  (intracellular)
   Genes: BURPS1106A_2231 or MetaCyc_GHVF_2231_MONOMER

50. UTP:L-glutamine amido-ligase (ADP-forming), EC 6.3.4.2
   2 H(+) + CTP(3-) + ADP + L-glutamate + phosphate ⇌ UTP (3-) + H2O + ATP + L-glutamine zwitterion  (intracellular)
   Genes: BURPS1106A_2633 or MetaCyc_GHVF_2632_MONOMER

51. hydrogen-carbonate:L-glutamine amido-ligase (ADP-forming, carbamate-phosphorylating), EC 6.3.5.5
   H2O + 2 ATP + L-glutamine zwitterion + bicarbonate ⇌ 2 H(+) + carbamoyl phosphate(2-) + 2 ADP + L-glutamate + phosphate  (intracellular)
   Genes: BURPS1106A_1505 or BURPS1106A_1507 or MetaCyc_GHVF_1506_MONOMER or MetaCyc_GHVF_1508_MONOMER

52. carbamoyl-phosphate:L-aspartate carbamoyltransferase, EC 2.1.3.2
   H(+) + N-carbamoyl-L-aspartate(2-) + phosphate ⇌ carbamoyl phosphate(2-) + L-aspartate(1-)  (intracellular)
   Genes: BURPS1106A_3145 or BURPS1106A_A1605 or MetaCyc_GHVF_5688_MONOMER or MetaCyc_GHVF_3145_MONOMER

53. Uridine 5'-monophosphate phosphohydrolase, EC 3.1.3.1, 3.1.3.2, 3.1.3.25, 3.1.3.31, 3.1.3.5, 3.1.4.16
   H2O + UMP(2-) ⇌ uridine + phosphate  (intracellular)
   Genes: BURPS1106A_2239

54. GTP:uridine 5'-phosphotransferase, EC 2.7.1.48
   H(+) + uridine + GTP ⇌ H(+) + GDP(2-) + UMP(2-)  (intracellular)

55. GTP:cytidine 5'-phosphotransferase, EC 2.7.1.-, 2.7.1.48
   H(+) + cytidine + GTP ⇌ H(+) + GDP(2-) + CMP  (intracellular)

56. ATP:uridine 5'-phosphotransferase, EC 2.7.1.48
   H(+) + ADP + UMP(2-) ⇌ uridine + ATP  (intracellular)

57. (S)-dihydroorotate:fumarate oxidoreductase, EC 1.3.98.1
   orotate + succinate(2-) ⇌ (S)-dihydroorotate + fumarate(2-)  (intracellular)
   Genes: BURPS1106A_1825 or MetaCyc_GHVF_1826_MONOMER

58. (S)-dihydroorotate amidohydrolase, EC 3.5.2.3
   H2O + (S)-dihydroorotate ⇌ H(+) + N-carbamoyl-L-aspartate(2-)  (intracellular)
   Genes: BURPS1106A_3144 or BURPS1106A_3417 or MetaCyc_GHVF_3144_MONOMER or MetaCyc_GHVF_3417_MONOMER

59. (S)-dihydroorotate:quinone oxidoreductase, EC 1.3.5.2
   orotate + a quinol ⇌ a quinone + (S)-dihydroorotate  (intracellular)
   Genes: BURPS1106A_1825

60. (S)-dihydroorotate:NAD+ oxidoreductase, EC 1.3.1.14, 1.3.3.2, 1.3.99.11
   H(+) + NADH(2-) + orotate ⇌ (S)-dihydroorotate + NAD(+)  (intracellular)
   Genes: BURPS1106A_1825

61. R09981
   H2O + (Z)-3-ureidoacrylate + NAD(+) ⇌ NADH(2-) + (Z)-3-ureidoacrylate peracid  (intracellular)

62. (Z)-3-ureidoacrylate-peracid amidohydrolase, EC 3.5.1.-, 3.5.1.110
   H2O + (Z)-3-ureidoacrylate peracid ⇌ H(+) + (Z)-3-aminoperacrylic acid + carbamate  (intracellular)

63. Cytidine-5'-monophosphate phosphohydrolase, EC 3.1.3.1, 3.1.3.2, 3.1.3.5
   H2O + CMP ⇌ cytidine + phosphate  (intracellular)
   Genes: BURPS1106A_2239

64. ATP:cytidine 5'-phosphotransferase, EC 2.7.1.-, 2.7.1.48, 2.7.1.76
   H(+) + CMP + ADP ⇌ ATP + cytidine  (intracellular)

65. 2',3'-Cyclic UMP 3'-nucleotidohydrolase, EC 3.1.4.16
   H2O + 2',3'-cyclic UMP ⇌ H(+) + 3'-UMP  (intracellular)
   Genes: BURPS1106A_0449

66. 2',3'-Cyclic CMP 3'-nucleotidohydrolase, EC 3.1.4.16
   H2O + 2',3'-cyclic CMP ⇌ H(+) + 3'-CMP  (intracellular)
   Genes: BURPS1106A_0449

67. ATP:CDP phosphotransferase, EC 2.7.4.3, 2.7.4.6
   H(+) + CDP + ATP ⇌ CTP(3-) + ADP  (intracellular)
   Genes: BURPS1106A_2231 or MetaCyc_GHVF_2231_MONOMER

68. CTP phosphohydrolase, EC 3.1.3.2, 3.1.3.8, 3.1.4.16, 3.1.4.37, 3.6.1.15, 3.6.1.28, 3.6.1.3, 3.6.1.5, 3.6.1.6, 3.6.1.9, 3.6.3.44, 3.6.4.1, 3.6.4.12, 3.6.4.13, 3.6.4.2, 3.6.4.8, 3.6.4.9
   H2O + CTP(3-) ⇌ H(+) + CDP + phosphate  (intracellular)

69. ATP:CMP phosphotransferase, EC 2.7.4.14, 2.7.4.25, 2.7.4.3
   CDP + ADP ⇌ ATP + CMP  (intracellular)
   Genes: BURPS1106A_2946 or MetaCyc_GHVF_2946_MONOMER

Genes: BURPS1106A_3511, BURPS1106A_3512, BURPS1106A_A0649, BURPS1106A_A3084, MetaCyc_GHVF_4735_MONOMER, MetaCyc_GHVF_3511_MONOMER, MetaCyc_GHVF_3512_MONOMER, BURPS1106A_2491, BURPS1106A_2946, MetaCyc_GHVF_2490_MONOMER, MetaCyc_GHVF_2946_MONOMER, BURPS1106A_1505, BURPS1106A_1507, MetaCyc_GHVF_1506_MONOMER, MetaCyc_GHVF_1508_MONOMER, BURPS1106A_3145, BURPS1106A_A1605, MetaCyc_GHVF_5688_MONOMER, MetaCyc_GHVF_3145_MONOMER, BURPS1106A_3144, BURPS1106A_3417, MetaCyc_GHVF_3144_MONOMER, MetaCyc_GHVF_3417_MONOMER, BURPS1106A_1825, MetaCyc_GHVF_1826_MONOMER, BURPS1106A_3851, MetaCyc_GHVF_3851_MONOMER, BURPS1106A_1294, BURPS1106A_3014, BURPS1106A_3778, BURPS1106A_3815, BURPS1106A_3816, BURPS1106A_2231, MetaCyc_GHVF_2231_MONOMER, BURPS1106A_1063, BURPS1106A_2633, MetaCyc_GHVF_2632_MONOMER, BURPS1106A_1242, BURPS1106A_3146, MetaCyc_GHVF_1241_MONOMER, MetaCyc_GHVF_3146_MONOMER, BURPS1106A_2239, BURPS1106A_A1680, MetaCyc_GHVF_142_MONOMER, BURPS1106A_A2661, MetaCyc_GHVF_2436_MONOMER, BURPS1106A_A1034, MetaCyc_GHVF_5118_MONOMER, BURPS1106A_3045, MetaCyc_GHVF_3045_MONOMER, BURPS1106A_2742, MetaCyc_GHVF_1062_MONOMER, BURPS1106A_0102, BURPS1106A_1023, BURPS1106A_1206, BURPS1106A_1495, BURPS1106A_2244, BURPS1106A_2319, BURPS1106A_3006, BURPS1106A_3448, BURPS1106A_A2403, BURPS1106A_0968, BURPS1106A_3018, MetaCyc_GHVF_967_MONOMER, BURPS1106A_2320, BURPS1106A_A2662, BURPS1106A_2895, BURPS1106A_A1475, MetaCyc_GHVF_5558_MONOMER, MetaCyc_GHVF_2895_MONOMER, MetaCyc_GHVF_2320_MONOMER, MetaCyc_GHVF_6744_MONOMER, BURPS1106A_3481, MetaCyc_GHVF_3481_MONOMER, BURPS1106A_0449, BURPS1106A_3236, BURPS1106A_A1227, MetaCyc_GHVF_3236_MONOMER, MetaCyc_GHVF_2040_MONOMER